Cardiolipin Biosynthesis CL(18:2(9Z,12Z)/18:2(9Z,11Z)/18:1(9Z)/16:0) (SMP0295365, PW301008)

Organism: Mus musculus
Category: Metabolite Pathway / Metabolic
Propagated by homology from PW219272

Summary:
Cardiolipin (CL) is an important component of the inner mitochondrial membrane where it constitutes about 20% of the total lipid composition. It is essential for the optimal function of numerous enzymes that are involved in mitochondrial energy metabolism (Wikipedia). Cardiolipin biosynthesis occurs mainly in the mitochondria, but there also exists an alternative synthesis route for CDP-diacylglycerol that takes place in the endoplasmic reticulum. This second route may supplement this pathway. All membrane-localized enzymes are coloured dark green in the image. First, dihydroxyacetone phosphate (or glycerone phosphate) from glycolysis is used by the cytosolic enzyme glycerol-3-phosphate dehydrogenase [NAD(+)] to synthesize sn-glycerol 3-phosphate. Second, the mitochondrial outer membrane enzyme glycerol-3-phosphate acyltransferase esterifies an acyl-group to the sn-1 position of sn-glycerol 3-phosphate to form 1-acyl-sn-glycerol 3-phosphate (lysophosphatidic acid or LPA). Third, the enzyme 1-acyl-sn-glycerol-3-phosphate acyltransferase converts LPA into phosphatidic acid (PA or 1,2-diacyl-sn-glycerol 3-phosphate) by esterifying an acyl-group to the sn-2 position of the glycerol backbone. PA is then transferred to the inner mitochondrial membrane to continue cardiolipin synthesis. Fourth, magnesium-dependent phosphatidate cytidylyltransferase catalyzes the conversion of PA into CDP-diacylglycerol. Fifth, CDP-diacylglycerol--glycerol-3-phosphate 3-phosphatidyltransferase synthesizes phosphatidylglycerophosphate (PGP). Sixth, phosphatidylglycerophosphatase and protein-tyrosine phosphatase dephosphorylates PGP to form phosphatidylglycerol (PG). Last, cardiolipin synthase catalyzes the synthesis of cardiolipin by transferring a phosphatidyl group from a second CDP-diacylglycerol to PG. It requires a divalent metal cation cofactor.

Reactions among these elements:
1. Dihydroxyacetone phosphate + NADH => Glycerol 3-phosphate + NAD; catalyst: Glycerol-3-phosphate dehydrogenase [NAD(+)], cytoplasmic (Gpd1)
2. Linoleoyl-CoA + Glycerol 3-phosphate => Coenzyme A + LysoPA(18:2(9Z,12Z)/0:0); catalyst: Glycerol-3-phosphate acyltransferase (Gpam), glycerol-3-phosphate acyltransferase

Proteins:
Glycerol-3-phosphate dehydrogenase [NAD(+)], cytoplasmic (Gpd1, P13707); Glycerol-3-phosphate dehydrogenase [NAD(+)], cytoplasmic (Gpd1, Q5DTS5); 1-Acyl-sn-glycerol-3-phosphate acyltransferase epsilon (Agpat5, Q9D1E8); 1-acyl-sn-glycerol-3-phosphate acyltransferase epsilon (Agpat5, Q8CGN6); Phosphatidate cytidylyltransferase 2 (Cds2, Q99L43); Phosphatidate cytidylyltransferase 2 (Cds2, Q6NSU1); CDP-diacylglycerol--glycerol-3-phosphate 3-phosphatidyltransferase, mitochondrial (Pgs1, Q8BHF7); CDP-diacylglycerol--glycerol-3-phosphate 3-phosphatidyltransferase, mitochondrial (Pgs1, Q8R4R7); Phosphatidylglycerophosphatase and protein-tyrosine phosphatase 1 (Ptpmt1, Q66GT5); Phosphatidylglycerophosphatase and protein-tyrosine phosphatase 1 (Ptpmt1, Q9D622); Glycerol-3-phosphate acyltransferase; Cardiolipin synthase

Genes in the diagram:
Gpam, Crls1

Metabolites:
(9Z,11Z)-Octadecadienoyl-CoA; CDP-DG(18:1(9Z)/16:0); Coenzyme A; Cytidine monophosphate; Cytidine triphosphate; Dihydroxyacetone phosphate; Glycerol 3-phosphate; Hydrogen Ion; Linoleoyl-CoA; LysoPA(18:2(9Z,12Z)/0:0); NAD; NADH; PG(16:0/16:0); Phosphate; Pyrophosphate; Water

References:
PMID 3027100, PMID 3755721, PMID 3015943, PMID 1721057, PMID 16682971, PMID 16141072